One subsystem of AGORA2 Blautia nov ERR2230061, a genome-scale metabolic model of Blautia nov ERR2230061, version 2.01: 6 reactions and 7 genes.

- L-arabinitol + NADP+ <-> L-arabinose + H+ + NADPH in the cytosol. L-arabinitol:NADP oxidoreductase (EC 1.1.1.21), encoded by ERR2230061.contigs.RAST.CDS.1536. MetaNetX MNXR757.
- L-arabinose <-> L-Ribulose in the cytosol. L-arabinose isomerase (EC 5.3.1.4), encoded by ERR2230061.contigs.RAST.CDS.3996. MetaNetX MNXR5440.
- H+ + (R)-lactaldehyde + NADPH <-> (R)-propane-1,2-diol + NADP+ in the cytosol. Lacaldehyde reductase (R-propane-1,2-diol forming), NADPH (EC 1.1.1.21), encoded by ERR2230061.contigs.RAST.CDS.4230. MetaNetX MNXR15079.
- D-Mannonate + NAD+ <-> D-Fructuronate + H+ + NADH in the cytosol. Mannonate oxidoreductase (EC 1.1.1.57), encoded by ERR2230061.contigs.RAST.CDS.3820 or ERR2230061.contigs.RAST.CDS.3579. MetaNetX MNXR3421.
- L-Ribulose 5-phosphate <-> D-xylulose 5-phosphate(2-) in the cytosol. L-ribulose-phosphate 4-epimerase (EC 5.1.3.4), encoded by ERR2230061.contigs.RAST.CDS.2553. MetaNetX MNXR4588.
- ATP + L-xylulose <-> ADP + H+ + L-Xylulose 1-phosphate in the cytosol. Rhamnulokinase (EC 2.7.1.5), encoded by ERR2230061.contigs.RAST.CDS.4256. MetaNetX MNXR73818.

Subsystem: Pentose and glucuronate interconversions